A KEGG organism pathway
Organism: Alteromonas sp. I4 (Prokaryotes > Bacteria > other Gammaproteobacteria > Alteromonas)
Projected from a reference pathway through KEGG orthologs, so not all of it need apply to this organism.
Only part of this genome's gene assignments is listed here.

Reactions:
* L-Tyrosine <=> 3-(4-Hydroxyphenyl)pyruvate. L-Tyrosine + 2-Oxoglutarate <=> 3-(4-Hydroxyphenyl)pyruvate + L-Glutamate (R00734, EC 2.6.1.1, 2.6.1.9). Catalysed by aspartate aminotransferase: aspC (AltI4_23440); histidinol-phosphate aminotransferase: hisC_1 (AltI4_07840), hisC_2 (AltI4_13590), hisC_3 (AltI4_34370).
* Prephenate => 3-(4-Hydroxyphenyl)pyruvate. Prephenate + NAD+ <=> 3-(4-Hydroxyphenyl)pyruvate + CO2 + NADH + H+ (R01728, EC 1.3.1.12). Catalysed by chorismate mutase / prephenate dehydrogenase: tyrA (AltI4_27990).

The pathway described above: Novobiocin biosynthesis - Alteromonas sp. I4
KEGG pathway alto00401
Class: Metabolism > Biosynthesis of other secondary metabolites
